ecModel_batch (SysBioChalmers/EnzymeConstrained_humanModels): Protein modification
Organism: Homo sapiens
121 reactions and 122 genes.

1. (No1)
   H2O [cytosol] + N(omega)-(ADP-D-ribosyl)-L-arginine [cytosol] + 0.00013228 prot_P54922 [extracellular] → ADP-ribose [cytosol] + arginine [cytosol]
   Genes: ADPRH

2. HMR_7621
   arginine → L-arginine + H+ + H2O  (cytosol)

3. (No1)
   L-arginine [cytosol] + H2O [cytosol] + 1.8227e-05 prot_Q9ULC6 [extracellular] → L-citrulline [cytosol] + NH3 [cytosol]
   Genes: PADI1

4. (arm)
   L-tyrosine + ATP → pmet_HMR_7617  (cytosol)
   Genes: (ERBB2 and EGFR) or (MAP2K2 and MAP2K1) or DYRK4 or FYN or CLK1 or MAP2K3 or STYK1 or TNK2 or ERBB3 or MAP2K4 or FGFR2 or FGFR3 or TESK2 or TXK or MAP2K7 or TYRO3 or ABL1 or PTK6 or CSK or DYRK1B or TYK2 or MET or EPHB6 or TESK1 or MAP2K6 or FRK or PTK7 or TTK or CLK4 or DYRK2 or EPHB2 or MAP2K5 or IGF1R or LMTK3 or EPHA2 or ABL2 or FER or DYRK1A or FGFR4 or JAK1 or RYK or MST1R or LMTK2 or SYK or SPRYD3 or PBK or PTK2 or INSR or PEAK1 or TNK1 or YES1 or CLK2 or CLK3 or EPHB3 or ROR1 or EPHB4 or SRC or DDR1 or LYN or PRAG1

5. (No1)
   pmet_HMR_7617 [cytosol] + 5.0505e-06 prot_P00533 [extracellular] + 5.0505e-06 prot_P04626 [extracellular] → tyrosine-phosphate [cytosol] + ADP [cytosol]
   Genes: ERBB2 and EGFR

6. (arm)
   tyrosine-phosphate + H2O → pmet_HMR_7618  (cytosol)
   Genes: PTPN3 or PTPN21 or PTPN18 or PTPN23 or CDC14A or PTPRH or CDC14B or DUSP12 or SSH1 or PTPN4 or MTMR3 or CDKN3 or CDC25B or DUSP3 or PTPMT1 or DUSP16 or PTPN6 or PTP4A1 or DUSP22 or DUSP1 or DUSP4 or PTPRB or PTPN12 or STYXL1 or PTPRA or DUSP5 or DUSP6 or SSH2 or PTPRF or ACP1 or PTPN7 or DUSP11 or PTPRJ or PTPRO or PTPN14 or PTPRK or DUSP2 or PTPDC1 or EYA3 or CDC25C or DUSP23 or PTPN13 or CDC25A or DUSP7 or DUSP18 or PTPN9 or SSH3 or PTPRM or PTPN2 or PTPN11 or PTP4A2 or PTP4A3 or DUSP8 or DUSP28 or PTPN1 or CHMP4A or TPTE or DUSP14

7. (No1)
   pmet_HMR_7618 [cytosol] + 1.0767e-06 prot_P26045 [extracellular] → L-tyrosine [cytosol] + Pi [cytosol]
   Genes: PTPN3

8. (No2)
   pmet_HMR_7618 [cytosol] + 1.0767e-06 prot_Q16825 [extracellular] → L-tyrosine [cytosol] + Pi [cytosol]
   Genes: PTPN21

9. (No3)
   pmet_HMR_7618 [cytosol] + 1.0767e-06 prot_Q99952 [extracellular] → L-tyrosine [cytosol] + Pi [cytosol]
   Genes: PTPN18

10. (No4)
   pmet_HMR_7618 [cytosol] + 1.0767e-06 prot_Q9H3S7 [extracellular] → L-tyrosine [cytosol] + Pi [cytosol]
   Genes: PTPN23

11. (No5)
   pmet_HMR_7618 [cytosol] + 1.0767e-06 prot_Q9UNH5 [extracellular] → L-tyrosine [cytosol] + Pi [cytosol]
   Genes: CDC14A

12. (No6)
   pmet_HMR_7618 [cytosol] + 1.0767e-06 prot_Q9HD43 [extracellular] → L-tyrosine [cytosol] + Pi [cytosol]
   Genes: PTPRH

13. (No7)
   pmet_HMR_7618 [cytosol] + 1.0767e-06 prot_O60729 [extracellular] → L-tyrosine [cytosol] + Pi [cytosol]
   Genes: CDC14B

14. (No8)
   pmet_HMR_7618 [cytosol] + 1.0767e-06 prot_Q9UNI6 [extracellular] → L-tyrosine [cytosol] + Pi [cytosol]
   Genes: DUSP12

15. (No9)
   pmet_HMR_7618 [cytosol] + 1.0767e-06 prot_Q8WYL5 [extracellular] → L-tyrosine [cytosol] + Pi [cytosol]
   Genes: SSH1

16. (No10)
   pmet_HMR_7618 [cytosol] + 1.0767e-06 prot_P29074 [extracellular] → L-tyrosine [cytosol] + Pi [cytosol]
   Genes: PTPN4

17. (No11)
   pmet_HMR_7618 [cytosol] + 2.8607e-07 prot_Q13615 [extracellular] → L-tyrosine [cytosol] + Pi [cytosol]
   Genes: MTMR3

18. (No12)
   pmet_HMR_7618 [cytosol] + 1.0767e-06 prot_Q16667 [extracellular] → L-tyrosine [cytosol] + Pi [cytosol]
   Genes: CDKN3

19. (No13)
   pmet_HMR_7618 [cytosol] + 1.0767e-06 prot_P30305 [extracellular] → L-tyrosine [cytosol] + Pi [cytosol]
   Genes: CDC25B

20. (No14)
   pmet_HMR_7618 [cytosol] + 1.0767e-06 prot_P51452 [extracellular] → L-tyrosine [cytosol] + Pi [cytosol]
   Genes: DUSP3

21. (No15)
   pmet_HMR_7618 [cytosol] + 1.0767e-06 prot_Q8WUK0 [extracellular] → L-tyrosine [cytosol] + Pi [cytosol]
   Genes: PTPMT1

22. (No16)
   pmet_HMR_7618 [cytosol] + 1.0767e-06 prot_Q9BY84 [extracellular] → L-tyrosine [cytosol] + Pi [cytosol]
   Genes: DUSP16

23. (No17)
   pmet_HMR_7618 [cytosol] + 1.0767e-06 prot_P29350 [extracellular] → L-tyrosine [cytosol] + Pi [cytosol]
   Genes: PTPN6

24. (No18)
   pmet_HMR_7618 [cytosol] + 1.0767e-06 prot_Q93096 [extracellular] → L-tyrosine [cytosol] + Pi [cytosol]
   Genes: PTP4A1

25. (No19)
   pmet_HMR_7618 [cytosol] + 1.0767e-06 prot_Q9NRW4 [extracellular] → L-tyrosine [cytosol] + Pi [cytosol]
   Genes: DUSP22

26. (No20)
   pmet_HMR_7618 [cytosol] + 1.0767e-06 prot_P28562 [extracellular] → L-tyrosine [cytosol] + Pi [cytosol]
   Genes: DUSP1

27. (No21)
   pmet_HMR_7618 [cytosol] + 1.0767e-06 prot_Q13115 [extracellular] → L-tyrosine [cytosol] + Pi [cytosol]
   Genes: DUSP4

28. (No22)
   pmet_HMR_7618 [cytosol] + 1.0767e-06 prot_P23467 [extracellular] → L-tyrosine [cytosol] + Pi [cytosol]
   Genes: PTPRB

29. (No23)
   pmet_HMR_7618 [cytosol] + 1.0767e-06 prot_Q05209 [extracellular] → L-tyrosine [cytosol] + Pi [cytosol]
   Genes: PTPN12

30. (No24)
   pmet_HMR_7618 [cytosol] + 2.8607e-07 prot_Q9Y6J8 [extracellular] → L-tyrosine [cytosol] + Pi [cytosol]
   Genes: STYXL1

31. (No25)
   pmet_HMR_7618 [cytosol] + 1.0767e-06 prot_P18433 [extracellular] → L-tyrosine [cytosol] + Pi [cytosol]
   Genes: PTPRA

32. (No26)
   pmet_HMR_7618 [cytosol] + 1.0767e-06 prot_Q16690 [extracellular] → L-tyrosine [cytosol] + Pi [cytosol]
   Genes: DUSP5

33. (No27)
   pmet_HMR_7618 [cytosol] + 1.0767e-06 prot_Q16828 [extracellular] → L-tyrosine [cytosol] + Pi [cytosol]
   Genes: DUSP6

34. (No28)
   pmet_HMR_7618 [cytosol] + 1.0767e-06 prot_Q76I76 [extracellular] → L-tyrosine [cytosol] + Pi [cytosol]
   Genes: SSH2

35. (No29)
   pmet_HMR_7618 [cytosol] + 1.0767e-06 prot_P10586 [extracellular] → L-tyrosine [cytosol] + Pi [cytosol]
   Genes: PTPRF

36. (No30)
   pmet_HMR_7618 [cytosol] + 1.0767e-06 prot_P24666 [extracellular] → L-tyrosine [cytosol] + Pi [cytosol]
   Genes: ACP1

37. (No31)
   pmet_HMR_7618 [cytosol] + 1.0767e-06 prot_P35236 [extracellular] → L-tyrosine [cytosol] + Pi [cytosol]
   Genes: PTPN7

38. (No32)
   pmet_HMR_7618 [cytosol] + 2.8607e-07 prot_O75319 [extracellular] → L-tyrosine [cytosol] + Pi [cytosol]
   Genes: DUSP11

39. (No33)
   pmet_HMR_7618 [cytosol] + 1.0767e-06 prot_Q12913 [extracellular] → L-tyrosine [cytosol] + Pi [cytosol]
   Genes: PTPRJ

40. (No34)
   pmet_HMR_7618 [cytosol] + 1.0767e-06 prot_Q16827 [extracellular] → L-tyrosine [cytosol] + Pi [cytosol]
   Genes: PTPRO

41. (No35)
   pmet_HMR_7618 [cytosol] + 1.0767e-06 prot_Q15678 [extracellular] → L-tyrosine [cytosol] + Pi [cytosol]
   Genes: PTPN14

42. (No36)
   pmet_HMR_7618 [cytosol] + 1.0767e-06 prot_Q15262 [extracellular] → L-tyrosine [cytosol] + Pi [cytosol]
   Genes: PTPRK

43. (No37)
   pmet_HMR_7618 [cytosol] + 1.0767e-06 prot_Q05923 [extracellular] → L-tyrosine [cytosol] + Pi [cytosol]
   Genes: DUSP2

44. (No38)
   pmet_HMR_7618 [cytosol] + 2.8607e-07 prot_A2A3K4 [extracellular] → L-tyrosine [cytosol] + Pi [cytosol]
   Genes: PTPDC1

45. (No39)
   pmet_HMR_7618 [cytosol] + 1.0767e-06 prot_Q99504 [extracellular] → L-tyrosine [cytosol] + Pi [cytosol]
   Genes: EYA3

46. (No40)
   pmet_HMR_7618 [cytosol] + 1.0767e-06 prot_P30307 [extracellular] → L-tyrosine [cytosol] + Pi [cytosol]
   Genes: CDC25C

47. (No41)
   pmet_HMR_7618 [cytosol] + 1.0767e-06 prot_Q9BVJ7 [extracellular] → L-tyrosine [cytosol] + Pi [cytosol]
   Genes: DUSP23

48. (No42)
   pmet_HMR_7618 [cytosol] + 1.0767e-06 prot_Q12923 [extracellular] → L-tyrosine [cytosol] + Pi [cytosol]
   Genes: PTPN13

49. (No43)
   pmet_HMR_7618 [cytosol] + 1.0767e-06 prot_P30304 [extracellular] → L-tyrosine [cytosol] + Pi [cytosol]
   Genes: CDC25A

50. (No44)
   pmet_HMR_7618 [cytosol] + 1.0767e-06 prot_Q16829 [extracellular] → L-tyrosine [cytosol] + Pi [cytosol]
   Genes: DUSP7

51. (No45)
   pmet_HMR_7618 [cytosol] + 1.0767e-06 prot_Q8NEJ0 [extracellular] → L-tyrosine [cytosol] + Pi [cytosol]
   Genes: DUSP18

52. (No46)
   pmet_HMR_7618 [cytosol] + 1.0767e-06 prot_P43378 [extracellular] → L-tyrosine [cytosol] + Pi [cytosol]
   Genes: PTPN9

53. (No47)
   pmet_HMR_7618 [cytosol] + 1.0767e-06 prot_Q8TE77 [extracellular] → L-tyrosine [cytosol] + Pi [cytosol]
   Genes: SSH3

54. (No48)
   pmet_HMR_7618 [cytosol] + 1.0767e-06 prot_P28827 [extracellular] → L-tyrosine [cytosol] + Pi [cytosol]
   Genes: PTPRM

55. (No49)
   pmet_HMR_7618 [cytosol] + 1.0767e-06 prot_P17706 [extracellular] → L-tyrosine [cytosol] + Pi [cytosol]
   Genes: PTPN2

56. (No50)
   pmet_HMR_7618 [cytosol] + 1.0767e-06 prot_Q06124 [extracellular] → L-tyrosine [cytosol] + Pi [cytosol]
   Genes: PTPN11

57. (No2)
   pmet_HMR_7617 [cytosol] + 0.003268 prot_P36507 [extracellular] + 0.003268 prot_Q02750 [extracellular] → tyrosine-phosphate [cytosol] + ADP [cytosol]
   Genes: MAP2K2 and MAP2K1

58. (No3)
   pmet_HMR_7617 [cytosol] + 5.291e-05 prot_Q9NR20 [extracellular] → tyrosine-phosphate [cytosol] + ADP [cytosol]
   Genes: DYRK4

59. (No4)
   pmet_HMR_7617 [cytosol] + 5.0505e-06 prot_P06241 [extracellular] → tyrosine-phosphate [cytosol] + ADP [cytosol]
   Genes: FYN

60. (No5)
   pmet_HMR_7617 [cytosol] + 5.291e-05 prot_P49759 [extracellular] → tyrosine-phosphate [cytosol] + ADP [cytosol]
   Genes: CLK1

61. (No6)
   pmet_HMR_7617 [cytosol] + 0.003268 prot_P46734 [extracellular] → tyrosine-phosphate [cytosol] + ADP [cytosol]
   Genes: MAP2K3

62. (No7)
   pmet_HMR_7617 [cytosol] + 5.0505e-06 prot_Q6J9G0 [extracellular] → tyrosine-phosphate [cytosol] + ADP [cytosol]
   Genes: STYK1

63. (No8)
   pmet_HMR_7617 [cytosol] + 5.0505e-06 prot_Q07912 [extracellular] → tyrosine-phosphate [cytosol] + ADP [cytosol]
   Genes: TNK2

64. (No9)
   pmet_HMR_7617 [cytosol] + 5.0505e-06 prot_P21860 [extracellular] → tyrosine-phosphate [cytosol] + ADP [cytosol]
   Genes: ERBB3

65. (No10)
   pmet_HMR_7617 [cytosol] + 0.003268 prot_P45985 [extracellular] → tyrosine-phosphate [cytosol] + ADP [cytosol]
   Genes: MAP2K4

66. (No11)
   pmet_HMR_7617 [cytosol] + 5.0505e-06 prot_P21802 [extracellular] → tyrosine-phosphate [cytosol] + ADP [cytosol]
   Genes: FGFR2

67. (No12)
   pmet_HMR_7617 [cytosol] + 5.0505e-06 prot_P22607 [extracellular] → tyrosine-phosphate [cytosol] + ADP [cytosol]
   Genes: FGFR3

68. (No13)
   pmet_HMR_7617 [cytosol] + 5.291e-05 prot_Q96S53 [extracellular] → tyrosine-phosphate [cytosol] + ADP [cytosol]
   Genes: TESK2

69. (No14)
   pmet_HMR_7617 [cytosol] + 5.0505e-06 prot_P42681 [extracellular] → tyrosine-phosphate [cytosol] + ADP [cytosol]
   Genes: TXK

70. (No15)
   pmet_HMR_7617 [cytosol] + 0.003268 prot_O14733 [extracellular] → tyrosine-phosphate [cytosol] + ADP [cytosol]
   Genes: MAP2K7

71. (No16)
   pmet_HMR_7617 [cytosol] + 5.0505e-06 prot_Q06418 [extracellular] → tyrosine-phosphate [cytosol] + ADP [cytosol]
   Genes: TYRO3

72. (No17)
   pmet_HMR_7617 [cytosol] + 5.0505e-06 prot_P00519 [extracellular] → tyrosine-phosphate [cytosol] + ADP [cytosol]
   Genes: ABL1

73. (No18)
   pmet_HMR_7617 [cytosol] + 5.0505e-06 prot_Q13882 [extracellular] → tyrosine-phosphate [cytosol] + ADP [cytosol]
   Genes: PTK6

74. (No19)
   pmet_HMR_7617 [cytosol] + 5.0505e-06 prot_P41240 [extracellular] → tyrosine-phosphate [cytosol] + ADP [cytosol]
   Genes: CSK

75. (No20)
   pmet_HMR_7617 [cytosol] + 5.291e-05 prot_Q9Y463 [extracellular] → tyrosine-phosphate [cytosol] + ADP [cytosol]
   Genes: DYRK1B

76. (No21)
   pmet_HMR_7617 [cytosol] + 5.0505e-06 prot_P29597 [extracellular] → tyrosine-phosphate [cytosol] + ADP [cytosol]
   Genes: TYK2

77. (No22)
   pmet_HMR_7617 [cytosol] + 5.0505e-06 prot_P08581 [extracellular] → tyrosine-phosphate [cytosol] + ADP [cytosol]
   Genes: MET

78. (No23)
   pmet_HMR_7617 [cytosol] + 5.291e-05 prot_Q15569 [extracellular] → tyrosine-phosphate [cytosol] + ADP [cytosol]
   Genes: TESK1

79. (No24)
   pmet_HMR_7617 [cytosol] + 0.003268 prot_P52564 [extracellular] → tyrosine-phosphate [cytosol] + ADP [cytosol]
   Genes: MAP2K6

80. (No25)
   pmet_HMR_7617 [cytosol] + 5.0505e-06 prot_P42685 [extracellular] → tyrosine-phosphate [cytosol] + ADP [cytosol]
   Genes: FRK

81. (No26)
   pmet_HMR_7617 [cytosol] + 5.0505e-06 prot_Q13308 [extracellular] → tyrosine-phosphate [cytosol] + ADP [cytosol]
   Genes: PTK7

82. (No27)
   pmet_HMR_7617 [cytosol] + 5.291e-05 prot_P33981 [extracellular] → tyrosine-phosphate [cytosol] + ADP [cytosol]
   Genes: TTK

83. (No28)
   pmet_HMR_7617 [cytosol] + 5.291e-05 prot_Q9HAZ1 [extracellular] → tyrosine-phosphate [cytosol] + ADP [cytosol]
   Genes: CLK4

84. (No29)
   pmet_HMR_7617 [cytosol] + 5.291e-05 prot_Q92630 [extracellular] → tyrosine-phosphate [cytosol] + ADP [cytosol]
   Genes: DYRK2

85. (No30)
   pmet_HMR_7617 [cytosol] + 5.0505e-06 prot_P29323 [extracellular] → tyrosine-phosphate [cytosol] + ADP [cytosol]
   Genes: EPHB2

86. (No31)
   pmet_HMR_7617 [cytosol] + 0.003268 prot_Q13163 [extracellular] → tyrosine-phosphate [cytosol] + ADP [cytosol]
   Genes: MAP2K5

87. (No32)
   pmet_HMR_7617 [cytosol] + 5.0505e-06 prot_P08069 [extracellular] → tyrosine-phosphate [cytosol] + ADP [cytosol]
   Genes: IGF1R

88. (No33)
   pmet_HMR_7617 [cytosol] + 1.7361 prot_Q96Q04 [extracellular] → tyrosine-phosphate [cytosol] + ADP [cytosol]
   Genes: LMTK3

89. (No34)
   pmet_HMR_7617 [cytosol] + 5.0505e-06 prot_P29317 [extracellular] → tyrosine-phosphate [cytosol] + ADP [cytosol]
   Genes: EPHA2

90. (No35)
   pmet_HMR_7617 [cytosol] + 5.0505e-06 prot_P42684 [extracellular] → tyrosine-phosphate [cytosol] + ADP [cytosol]
   Genes: ABL2

91. (No36)
   pmet_HMR_7617 [cytosol] + 5.0505e-06 prot_P16591 [extracellular] → tyrosine-phosphate [cytosol] + ADP [cytosol]
   Genes: FER

92. (No37)
   pmet_HMR_7617 [cytosol] + 5.291e-05 prot_Q13627 [extracellular] → tyrosine-phosphate [cytosol] + ADP [cytosol]
   Genes: DYRK1A

93. (No38)
   pmet_HMR_7617 [cytosol] + 5.0505e-06 prot_P22455 [extracellular] → tyrosine-phosphate [cytosol] + ADP [cytosol]
   Genes: FGFR4

94. (No39)
   pmet_HMR_7617 [cytosol] + 5.0505e-06 prot_P23458 [extracellular] → tyrosine-phosphate [cytosol] + ADP [cytosol]
   Genes: JAK1

95. (No40)
   pmet_HMR_7617 [cytosol] + 5.0505e-06 prot_P34925 [extracellular] → tyrosine-phosphate [cytosol] + ADP [cytosol]
   Genes: RYK

96. (No41)
   pmet_HMR_7617 [cytosol] + 5.0505e-06 prot_Q04912 [extracellular] → tyrosine-phosphate [cytosol] + ADP [cytosol]
   Genes: MST1R

97. (No42)
   pmet_HMR_7617 [cytosol] + 1.7361 prot_Q8IWU2 [extracellular] → tyrosine-phosphate [cytosol] + ADP [cytosol]
   Genes: LMTK2

98. (No43)
   pmet_HMR_7617 [cytosol] + 5.0505e-06 prot_P43405 [extracellular] → tyrosine-phosphate [cytosol] + ADP [cytosol]
   Genes: SYK

99. (No44)
   pmet_HMR_7617 [cytosol] + 5.0505e-06 prot_Q8NCJ5 [extracellular] → tyrosine-phosphate [cytosol] + ADP [cytosol]
   Genes: SPRYD3

100. (No45)
   pmet_HMR_7617 [cytosol] + 0.003268 prot_Q96KB5 [extracellular] → tyrosine-phosphate [cytosol] + ADP [cytosol]
   Genes: PBK

101. (No46)
   pmet_HMR_7617 [cytosol] + 5.0505e-06 prot_Q05397 [extracellular] → tyrosine-phosphate [cytosol] + ADP [cytosol]
   Genes: PTK2

102. (No47)
   pmet_HMR_7617 [cytosol] + 5.0505e-06 prot_P06213 [extracellular] → tyrosine-phosphate [cytosol] + ADP [cytosol]
   Genes: INSR

103. (No48)
   pmet_HMR_7617 [cytosol] + 5.0505e-06 prot_Q9H792 [extracellular] → tyrosine-phosphate [cytosol] + ADP [cytosol]
   Genes: PEAK1

104. (No49)
   pmet_HMR_7617 [cytosol] + 5.0505e-06 prot_Q13470 [extracellular] → tyrosine-phosphate [cytosol] + ADP [cytosol]
   Genes: TNK1

105. (No50)
   pmet_HMR_7617 [cytosol] + 5.0505e-06 prot_P07947 [extracellular] → tyrosine-phosphate [cytosol] + ADP [cytosol]
   Genes: YES1

106. (No51)
   pmet_HMR_7617 [cytosol] + 5.291e-05 prot_P49760 [extracellular] → tyrosine-phosphate [cytosol] + ADP [cytosol]
   Genes: CLK2

107. (No52)
   pmet_HMR_7617 [cytosol] + 5.291e-05 prot_P49761 [extracellular] → tyrosine-phosphate [cytosol] + ADP [cytosol]
   Genes: CLK3

108. (No53)
   pmet_HMR_7617 [cytosol] + 5.0505e-06 prot_P54753 [extracellular] → tyrosine-phosphate [cytosol] + ADP [cytosol]
   Genes: EPHB3

109. (No54)
   pmet_HMR_7617 [cytosol] + 5.0505e-06 prot_Q01973 [extracellular] → tyrosine-phosphate [cytosol] + ADP [cytosol]
   Genes: ROR1

110. (No55)
   pmet_HMR_7617 [cytosol] + 5.0505e-06 prot_P54760 [extracellular] → tyrosine-phosphate [cytosol] + ADP [cytosol]
   Genes: EPHB4

111. (No56)
   pmet_HMR_7617 [cytosol] + 5.0505e-06 prot_P12931 [extracellular] → tyrosine-phosphate [cytosol] + ADP [cytosol]
   Genes: SRC

112. (No57)
   pmet_HMR_7617 [cytosol] + 5.0505e-06 prot_Q08345 [extracellular] → tyrosine-phosphate [cytosol] + ADP [cytosol]
   Genes: DDR1

113. (No58)
   pmet_HMR_7617 [cytosol] + 5.0505e-06 prot_P07948 [extracellular] → tyrosine-phosphate [cytosol] + ADP [cytosol]
   Genes: LYN

114. (No59)
   pmet_HMR_7617 [cytosol] + 5.0505e-06 prot_Q86YV5 [extracellular] → tyrosine-phosphate [cytosol] + ADP [cytosol]
   Genes: PRAG1

115. (No51)
   pmet_HMR_7618 [cytosol] + 1.0767e-06 prot_Q12974 [extracellular] → L-tyrosine [cytosol] + Pi [cytosol]
   Genes: PTP4A2

116. (No52)
   pmet_HMR_7618 [cytosol] + 1.0767e-06 prot_O75365 [extracellular] → L-tyrosine [cytosol] + Pi [cytosol]
   Genes: PTP4A3

117. (No53)
   pmet_HMR_7618 [cytosol] + 1.0767e-06 prot_Q13202 [extracellular] → L-tyrosine [cytosol] + Pi [cytosol]
   Genes: DUSP8

118. (No54)
   pmet_HMR_7618 [cytosol] + 1.0767e-06 prot_Q4G0W2 [extracellular] → L-tyrosine [cytosol] + Pi [cytosol]
   Genes: DUSP28

119. (No55)
   pmet_HMR_7618 [cytosol] + 1.0767e-06 prot_P18031 [extracellular] → L-tyrosine [cytosol] + Pi [cytosol]
   Genes: PTPN1

120. (No56)
   pmet_HMR_7618 [cytosol] + 2.8607e-07 prot_Q9BY43 [extracellular] → L-tyrosine [cytosol] + Pi [cytosol]
   Genes: CHMP4A

121. (No57)
   pmet_HMR_7618 [cytosol] + 1.0767e-06 prot_P56180 [extracellular] → L-tyrosine [cytosol] + Pi [cytosol]
   Genes: TPTE